Photorhabdus_luminescens_subsp._laumondii_TTO1_SEED_model (yw595/SEED): pyrimidine conversions
Organism: Photorhabdus laumondii subsp. laumondii TTO1
28 reactions and 16 genes.

1. 2',3'-Cyclic UMP 3'-nucleotidohydrolase, EC 3.1.4.16
   H2O + 2',3'-Cyclic UMP → 3'-UMP  (cytosol)
   Genes: peg.3750

2. ATP:CMP phosphotransferase, EC 2.7.4.14, 2.7.4.25
   ATP + CMP ⇌ ADP + CDP  (cytosol)
   Genes: peg.1534

3. ATP:nucleoside-diphosphate phosphatransferase, EC 2.7.4.6
   ATP + CDP ⇌ ADP + CTP  (cytosol)
   Genes: (peg.1296) or (peg.2271)

4. UTP:ammonia ligase(ADP-forming), EC 6.3.4.2
   ATP + NH3 + UTP ⇌ ADP + Phosphate + CTP + 2 H+  (cytosol)
   Genes: peg.872

5. CTP aminohydrolase, EC 3.5.4.13
   H2O + CTP + H+ → NH3 + UTP  (cytosol)
   Genes: peg.1472

6. ATP:nucleoside-diphosphate phosphatransferase, EC 2.7.4.6
   ATP + UDP ⇌ ADP + UTP  (cytosol)
   Genes: (peg.1296) or (peg.2271)

7. UTP:ammonia ligase(ADP-forming), EC 6.3.4.2
   H2O + ATP + L-Glutamine + UTP → ADP + Phosphate + L-Glutamate + CTP + 2 H+  (cytosol)
   Genes: peg.872

8. ATP:nucleoside-diphosphate phosphatransferase, EC 2.7.4.6
   ATP + IDP ⇌ ADP + ITP  (cytosol)
   Genes: (peg.1296) or (peg.2271)

9. 2'-Deoxycytidine 5'-monophosphate phosphohydrolase, EC 3.1.3.5
   H2O + dCMP → Phosphate + H+ + Deoxycytidine  (cytosol)
   Genes: peg.3656

10. Deoxycytidine aminohydrolase, EC 3.5.4.5
   H2O + H+ + Deoxycytidine → NH3 + Deoxyuridine  (cytosol)
   Genes: peg.1462

11. ATP:deoxyuridine 5'-phosphotransferase, EC 2.7.1.21
   ATP + Deoxyuridine ⇌ ADP + dUMP  (cytosol)
   Genes: peg.2357

12. 5,10-Methylenetetrahydrofolate:dUMP C-methyltransferase, EC 2.1.1.45
   5-10-Methylenetetrahydrofolate + dUMP → dTMP + Dihydrofolate  (cytosol)
   Genes: peg.592

13. ATP:dTMP phosphotransferase, EC 2.7.4.9
   ATP + dTMP ⇌ ADP + dTDP  (cytosol)
   Genes: peg.2686

14. ATP:nucleoside-diphosphate phosphatransferase, EC 2.7.4.6
   ATP + dTDP ⇌ ADP + TTP  (cytosol)
   Genes: (peg.1296) or (peg.2271)

15. ATP:thymidine 5'-phosphotransferase, EC 2.7.1.21
   ATP + Thymidine ⇌ ADP + dTMP  (cytosol)
   Genes: peg.2357

16. Thymidylate 5'-phosphohydrolase, EC 3.1.3.5
   H2O + dTMP → Phosphate + H+ + Thymidine  (cytosol)
   Genes: peg.3656

17. deoxyuridine:orthophosphate 2-deoxy-D-ribosyltransferase, EC 2.4.2.1
   Phosphate + H+ + Deoxyuridine ⇌ Uracil + deoxyribose-1-phosphate  (cytosol)
   Genes: peg.498

18. Uridine:orthophosphate ribosyltransferase, EC 2.4.2.3
   Phosphate + H+ + Uridine ⇌ Uracil + Ribose 1-phosphate  (cytosol)
   Genes: peg.4213

19. UMP:pyrophosphate phosphoribosyltransferase, EC 2.4.2.9
   Uracil + PRPP → PPi + UMP  (cytosol)
   Genes: (peg.2064) or (peg.2617)

20. Uridine 5'-monophosphate phosphohydrolase, EC 3.1.3.5
   H2O + UMP → Phosphate + H+ + Uridine  (cytosol)
   Genes: peg.3656

21. ATP:nucleoside-diphosphate phosphatransferase, EC 2.7.4.6
   ATP + dUDP ⇌ ADP + dUTP  (cytosol)
   Genes: (peg.1296) or (peg.2271)

22. 2',3'-Cyclic CMP 3'-nucleotidohydrolase, EC 3.1.4.16
   H2O + 2',3'-Cyclic CMP → 3'-CMP  (cytosol)
   Genes: peg.3750

23. TRDR, EC 1.8.1.9
   NADPH + H+ + trdox ⇌ NADP + trdrd  (cytosol)
   Genes: peg.1514

24. ATP:CMP phosphotransferase, EC 2.7.4.14, 2.7.4.25
   ATP + dCMP ⇌ ADP + dCDP  (cytosol)
   Genes: peg.1534

25. ATP:nucleoside-diphosphate phosphatransferase, EC 2.7.4.6
   ATP + dCDP ⇌ ADP + dCTP  (cytosol)
   Genes: (peg.1296) or (peg.2271)

26. dCTP aminohydrolase, EC 3.5.4.13
   H2O + H+ + dCTP → NH3 + dUTP  (cytosol)
   Genes: peg.1472

27. Cytidine-5'-monophosphate phosphohydrolase, EC 3.1.3.5
   H2O + CMP → Phosphate + H+ + Cytidine  (cytosol)
   Genes: peg.3656

28. Cytidine aminohydrolase, EC 3.5.4.5
   H2O + H+ + Cytidine → NH3 + Uridine  (cytosol)
   Genes: peg.1462